Transport, periplasmatic in Escherichia coli DEC10A (part 4 of 5)
Subsystem of AGORA2 Escherichia coli DEC10A, a genome-scale metabolic model of Escherichia coli DEC10A, version 2.01. It holds 1141 reactions.

682. Ketoprofen Glucuronide diffusion extracellular to periplasm
   Ketoprofen Glucuronide [extracellular space] <=> Ketoprofen Glucuronide [periplasm]

683. Glucuronate transport in via proton symport Ketoprofen Glucuronide, periplasmatic
   H+ [periplasm] + Ketoprofen Glucuronide [periplasm] => H+ [cytosol] + Ketoprofen Glucuronide [cytosol]

684. beta-glucuronidase reaction product export Ketoprofen (2-(3-Benzoylphenyl)Propionic Acid), periplasmatic
   Ketoprofen (2-(3-Benzoylphenyl)Propionic Acid) [cytosol] => Ketoprofen (2-(3-Benzoylphenyl)Propionic Acid) [periplasm]

685. Ketoprofen (2-(3-Benzoylphenyl)Propionic Acid) diffusion extracellular to periplasm
   Ketoprofen (2-(3-Benzoylphenyl)Propionic Acid) [extracellular space] <=> Ketoprofen (2-(3-Benzoylphenyl)Propionic Acid) [periplasm]

686. potassium diffusion extracellular to periplasm
   potassium [extracellular space] <=> potassium [periplasm]

687. potassium transport via uniport reversible (facilitated diffusion), periplasmatic
   potassium [periplasm] <=> potassium [cytosol]

688. potassium proton antiporter irreversible, periplasmatic
   H+ [periplasm] + potassium [cytosol] => H+ [cytosol] + potassium [periplasm]

689. Lactulose diffusion extracellular to periplasm
   Lactulose [extracellular space] <=> Lactulose [periplasm]

690. Lactulose transport via proton symport, periplasmatic
   H+ [periplasm] + Lactulose [periplasm] <=> H+ [cytosol] + Lactulose [cytosol]

691. D-lactate diffusion extracellular to periplasm
   D-lactate [extracellular space] <=> D-lactate [periplasm]

692. D-Lactate Transport via Proton Symport, periplasmatic
   H+ [periplasm] + D-lactate [periplasm] <=> H+ [cytosol] + D-lactate [cytosol]

693. L-lactate diffusion extracellular to periplasm
   L-lactate [extracellular space] <=> L-lactate [periplasm]

694. L-Lactate Reversible Transport via Proton Symport, periplasmatic
   H+ [periplasm] + L-lactate [periplasm] <=> H+ [cytosol] + L-lactate [cytosol]

695. Lactose diffusion extracellular to periplasm
   Lactose [extracellular space] <=> Lactose [periplasm]

696. lactose transport via ABC system (import), periplasmatic
   ATP [cytosol] + H2O [cytosol] + Lactose [periplasm] => ADP [cytosol] + H+ [cytosol] + Lactose [cytosol] + phosphate [cytosol]

697. Lactose transport via proton symport, periplasmatic
   H+ [periplasm] + Lactose [periplasm] <=> H+ [cytosol] + Lactose [cytosol]

698. L-cysteate(1-) diffusion extracellular to periplasm
   L-cysteate(1-) [extracellular space] <=> L-cysteate(1-) [periplasm]

699. L-cysteate transport via ABC system, periplasmatic
   L-cysteate(1-) [periplasm] + ATP [cytosol] + H2O [cytosol] => L-cysteate(1-) [cytosol] + ADP [cytosol] + H+ [cytosol] + phosphate [cytosol]

700. L-leucine diffusion extracellular to periplasm
   L-leucine [extracellular space] <=> L-leucine [periplasm]

701. L-leucine transport via ABC system, periplasmatic
   ATP [cytosol] + H2O [cytosol] + L-leucine [periplasm] => ADP [cytosol] + H+ [cytosol] + L-leucine [cytosol] + phosphate [cytosol]

702. L-leucine reversible transport via proton symport, periplasmatic
   H+ [periplasm] + L-leucine [periplasm] <=> H+ [cytosol] + L-leucine [cytosol]

703. beta-glucuronidase reaction product export Losartan-E3174/ losartan-M6, periplasmatic
   Losartan-E3174/ losartan-M6 [cytosol] => Losartan-E3174/ losartan-M6 [periplasm]

704. Losartan-E3174/ losartan-M6 diffusion extracellular to periplasm
   Losartan-E3174/ losartan-M6 [extracellular space] <=> Losartan-E3174/ losartan-M6 [periplasm]

705. Losartan-N1-glucuronide diffusion extracellular to periplasm
   Losartan-N1-glucuronide [extracellular space] <=> Losartan-N1-glucuronide [periplasm]

706. Glucuronate transport in via proton symport Losartan-N1-glucuronide, periplasmatic
   H+ [periplasm] + Losartan-N1-glucuronide [periplasm] => H+ [cytosol] + Losartan-N1-glucuronide [cytosol]

707. Losartan-M4 (glucuronide derivative) diffusion extracellular to periplasm
   Losartan-M4 (glucuronide derivative) [extracellular space] <=> Losartan-M4 (glucuronide derivative) [periplasm]

708. Glucuronate transport in via proton symport Losartan-M4 (glucuronide derivative), periplasmatic
   H+ [periplasm] + Losartan-M4 (glucuronide derivative) [periplasm] => H+ [cytosol] + Losartan-M4 (glucuronide derivative) [cytosol]

709. Losartan-N2-glucuronide / Losartan-M7 diffusion extracellular to periplasm
   Losartan-N2-glucuronide / Losartan-M7 [extracellular space] <=> Losartan-N2-glucuronide / Losartan-M7 [periplasm]

710. Glucuronate transport in via proton symport Losartan-N2-glucuronide / Losartan-M7, periplasmatic
   H+ [periplasm] + Losartan-N2-glucuronide / Losartan-M7 [periplasm] => H+ [cytosol] + Losartan-N2-glucuronide / Losartan-M7 [cytosol]

711. beta-glucuronidase reaction product export Losartan, periplasmatic
   Losartan [cytosol] => Losartan [periplasm]

712. Losartan diffusion extracellular to periplasm
   Losartan [extracellular space] <=> Losartan [periplasm]

713. Glycodeoxycholic Acid diffusion extracellular to periplasm
   Glycodeoxycholic Acid [extracellular space] <=> Glycodeoxycholic Acid [periplasm]

714. Maltohexaose diffusion extracellular to periplasm
   Maltohexaose [extracellular space] <=> Maltohexaose [periplasm]

715. maltohexaose transport via ABC system, periplasmatic
   ATP [cytosol] + H2O [cytosol] + Maltohexaose [periplasm] => ADP [cytosol] + H+ [cytosol] + Maltohexaose [cytosol] + phosphate [cytosol]

716. maltotriose diffusion extracellular to periplasm
   maltotriose [extracellular space] <=> maltotriose [periplasm]

717. Maltotriose transport via ABC system, periplasmatic, EC 3.6.3
   ATP [cytosol] + H2O [cytosol] + maltotriose [periplasm] => ADP [cytosol] + H+ [cytosol] + maltotriose [cytosol] + phosphate [cytosol]

718. Maltose diffusion extracellular to periplasm
   Maltose [extracellular space] <=> Maltose [periplasm]

719. maltose transport via ABC system, periplasmatic, EC 3.6.3.19
   ATP [cytosol] + H2O [cytosol] + Maltose [periplasm] => ADP [cytosol] + H+ [cytosol] + Maltose [cytosol] + phosphate [cytosol]

720. maltose transport via PEP:Pyr PTS, periplasmatic
   Maltose [periplasm] + Phosphoenolpyruvate [cytosol] => Maltose 6-phosphate [cytosol] + Pyruvate [cytosol]

721. (S)-malate(2-) diffusion extracellular to periplasm
   L-malate [extracellular space] <=> L-malate [periplasm]

722. Malate transport via proton symport (2 H), periplasmatic
   2 H+ [periplasm] + L-malate [periplasm] => 2 H+ [cytosol] + L-malate [cytosol]

723. L-malate reversible transport via proton symport, periplasmatic
   H+ [periplasm] + L-malate [periplasm] <=> H+ [cytosol] + L-malate [cytosol]

724. D-Mannose 6-phosphate diffusion extracellular to periplasm
   D-Mannose 6-phosphate [extracellular space] <=> D-Mannose 6-phosphate [periplasm]

725. Mannose-6-phosphate transport via phosphate antiport, periplasmatic
   D-Mannose 6-phosphate [periplasm] + 2 phosphate [cytosol] => D-Mannose 6-phosphate [cytosol] + 2 phosphate [periplasm]

726. mannotriose (beta-1,4) diffusion extracellular to periplasm
   mannotriose (beta-1,4) [extracellular space] <=> mannotriose (beta-1,4) [periplasm]

727. mannotriose transport via ABC transporter, periplasmatic
   ATP [cytosol] + H2O [cytosol] + mannotriose (beta-1,4) [periplasm] => ADP [cytosol] + H+ [cytosol] + mannotriose (beta-1,4) [cytosol] + phosphate [cytosol]

728. D-Mannose diffusion extracellular to periplasm
   D-Mannose [extracellular space] <=> D-Mannose [periplasm]

729. mannose transport via ABC transporter, periplasmatic
   ATP [cytosol] + H2O [cytosol] + D-Mannose [periplasm] => ADP [cytosol] + H+ [cytosol] + D-Mannose [cytosol] + phosphate [cytosol]

730. D-mannose transport via PEP:Pyr PTS, periplasmatic
   D-Mannose [periplasm] + Phosphoenolpyruvate [cytosol] => D-Mannose 6-phosphate [cytosol] + Pyruvate [cytosol]

731. Midazolam-Glucuronide diffusion extracellular to periplasm
   Midazolam-Glucuronide [extracellular space] <=> Midazolam-Glucuronide [periplasm]

732. Glucuronate transport in via proton symport Midazolam-glucuronide, periplasmatic
   H+ [periplasm] + Midazolam-Glucuronide [periplasm] => H+ [cytosol] + Midazolam-Glucuronide [cytosol]

733. Midazolam Glucuronide diffusion extracellular to periplasm
   Midazolam Glucuronide [extracellular space] <=> Midazolam Glucuronide [periplasm]

734. Glucuronate transport in via proton symport Midazolam Glucuronide, periplasmatic
   H+ [periplasm] + Midazolam Glucuronide [periplasm] => H+ [cytosol] + Midazolam Glucuronide [cytosol]

735. beta-glucuronidase reaction product export Midazolam, periplasmatic
   Midazolam [cytosol] => Midazolam [periplasm]

736. Midazolam diffusion extracellular to periplasm
   Midazolam [extracellular space] <=> Midazolam [periplasm]

737. Melibiose diffusion extracellular to periplasm
   Melibiose [extracellular space] <=> Melibiose [periplasm]

738. Melibiose transport in via symport, reversible, periplasmatic
   H+ [periplasm] + Melibiose [periplasm] <=> H+ [cytosol] + Melibiose [cytosol]

739. methanol diffusion extracellular to periplasm
   methanol [extracellular space] <=> methanol [periplasm]

740. Methanol Diffusion, periplasmatic
   methanol [periplasm] <=> methanol [cytosol]

741. L-methionyl-L-alanine diffusion extracellular to periplasm
   L-methionyl-L-alanine [extracellular space] <=> L-methionyl-L-alanine [periplasm]

742. L-methionyl-L-alanine transport via ABC system, periplasmatic
   ATP [cytosol] + H2O [cytosol] + L-methionyl-L-alanine [periplasm] => ADP [cytosol] + H+ [cytosol] + L-methionyl-L-alanine [cytosol] + phosphate [cytosol]

743. L-methionine-R-sulfoxide diffusion extracellular to periplasm
   L-methionine-R-sulfoxide [extracellular space] <=> L-methionine-R-sulfoxide [periplasm]

744. L-methionine R-oxide transport via ABC system, periplasmatic
   ATP [cytosol] + H2O [cytosol] + L-methionine-R-sulfoxide [periplasm] => ADP [cytosol] + H+ [cytosol] + L-methionine-R-sulfoxide [cytosol] + phosphate [cytosol]

745. L-Methionine Sulfoxide diffusion extracellular to periplasm
   L-Methionine Sulfoxide [extracellular space] <=> L-Methionine Sulfoxide [periplasm]

746. L-methionine S-oxide transport via ABC system, periplasmatic
   ATP [cytosol] + H2O [cytosol] + L-Methionine Sulfoxide [periplasm] => ADP [cytosol] + H+ [cytosol] + L-Methionine Sulfoxide [cytosol] + phosphate [cytosol]

747. D-Methionine diffusion extracellular to periplasm
   D-Methionine [extracellular space] <=> D-Methionine [periplasm]

748. D-methionine transport via ABC system, periplasmatic
   ATP [cytosol] + H2O [cytosol] + D-Methionine [periplasm] => ADP [cytosol] + H+ [cytosol] + D-Methionine [cytosol] + phosphate [cytosol]

749. L-methionine diffusion extracellular to periplasm
   L-methionine [extracellular space] <=> L-methionine [periplasm]

750. magnesium diffusion extracellular to periplasm
   magnesium [extracellular space] <=> magnesium [periplasm]

751. magnesium transport via ABC system, periplasmatic
   ATP [cytosol] + H2O [cytosol] + magnesium [periplasm] => ADP [cytosol] + H+ [cytosol] + magnesium [cytosol] + phosphate [cytosol]

752. magnesium transport in/out via permease (no H+), periplasmatic
   magnesium [cytosol] <=> magnesium [periplasm]

753. Misonidazole Glucuronide diffusion extracellular to periplasm
   Misonidazole Glucuronide [extracellular space] <=> Misonidazole Glucuronide [periplasm]

754. Glucuronate transport in via proton symport Misonidazole Glucuronide, periplasmatic
   H+ [periplasm] + Misonidazole Glucuronide [periplasm] => H+ [cytosol] + Misonidazole Glucuronide [cytosol]

755. beta-glucuronidase reaction product export Misonidazole, periplasmatic
   Misonidazole [cytosol] => Misonidazole [periplasm]

756. Misonidazole diffusion extracellular to periplasm
   Misonidazole [extracellular space] <=> Misonidazole [periplasm]

757. Menaquinone Secretion/ Uptake (Menaquinone 8), periplasmatic
   Menaquinone 8 [cytosol] <=> Menaquinone 8 [periplasm]

758. Menaquinone 8 diffusion extracellular to periplasm
   Menaquinone 8 [extracellular space] <=> Menaquinone 8 [periplasm]

759. Mn2+ diffusion extracellular to periplasm
   Mn2+ [extracellular space] <=> Mn2+ [periplasm]

760. manganese transport in via proton symport, periplasmatic
   H+ [periplasm] + Mn2+ [periplasm] => H+ [cytosol] + Mn2+ [cytosol]

761. D-Mannitol diffusion extracellular to periplasm
   D-Mannitol [extracellular space] <=> D-Mannitol [periplasm]

762. mannitol transport via PEP:Pyr PTS, periplasmatic
   D-Mannitol [periplasm] + Phosphoenolpyruvate [cytosol] => D-Mannitol 1-phosphate [cytosol] + Pyruvate [cytosol]

763. 3-(n-Morpholino)Propanesulfonic Acid diffusion extracellular to periplasm
   3-(n-Morpholino)Propanesulfonic Acid [extracellular space] <=> 3-(n-Morpholino)Propanesulfonic Acid [periplasm]

764. MOPS transport via ABC system, periplasmatic
   ATP [cytosol] + H2O [cytosol] + 3-(n-Morpholino)Propanesulfonic Acid [periplasm] => ADP [cytosol] + H+ [cytosol] + 3-(n-Morpholino)Propanesulfonic Acid [cytosol] + phosphate [cytosol]

765. Menaquinone 7 secretion, periplasmatic
   Menaquinone 7 [cytosol] => Menaquinone 7 [periplasm]

766. Menaquinone 7 diffusion extracellular to periplasm
   Menaquinone 7 [extracellular space] <=> Menaquinone 7 [periplasm]

767. Morphine 3-Glucuronide diffusion extracellular to periplasm
   Morphine 3-Glucuronide [extracellular space] <=> Morphine 3-Glucuronide [periplasm]

768. Glucuronate transport in via proton symport Morphine 3-Glucuronide, periplasmatic
   H+ [periplasm] + Morphine 3-Glucuronide [periplasm] => H+ [cytosol] + Morphine 3-Glucuronide [cytosol]

769. Morphine 6-Glucuronide diffusion extracellular to periplasm
   Morphine 6-Glucuronide [extracellular space] <=> Morphine 6-Glucuronide [periplasm]

770. Glucuronate transport in via proton symport Morphine 6-Glucuronide, periplasmatic
   H+ [periplasm] + Morphine 6-Glucuronide [periplasm] => H+ [cytosol] + Morphine 6-Glucuronide [cytosol]

771. beta-glucuronidase reaction product export Morphine, periplasmatic
   Morphine [cytosol] => Morphine [periplasm]

772. Morphine diffusion extracellular to periplasm
   Morphine [extracellular space] <=> Morphine [periplasm]

773. methanesulfonate diffusion extracellular to periplasm
   methanesulfonate [extracellular space] <=> methanesulfonate [periplasm]

774. methanesulfonate transport via ABC system (periplasm), periplasmatic
   ATP [cytosol] + H2O [cytosol] + methanesulfonate [periplasm] => ADP [cytosol] + H+ [cytosol] + methanesulfonate [cytosol] + phosphate [cytosol]

775. Transport of Thf, Extracellular , periplasmatic
   5-Methyltetrahydrofolate [cytosol] => 5-Methyltetrahydrofolate [periplasm]

776. Metronidazole Beta-D-Glucuronide diffusion extracellular to periplasm
   Metronidazole Beta-D-Glucuronide [extracellular space] <=> Metronidazole Beta-D-Glucuronide [periplasm]

777. Glucuronate transport in via proton symport Metronidazole Beta-D-Glucuronide, periplasmatic
   H+ [periplasm] + Metronidazole Beta-D-Glucuronide [periplasm] => H+ [cytosol] + Metronidazole Beta-D-Glucuronide [cytosol]

778. beta-glucuronidase reaction product export Metronidazole, periplasmatic
   Metronidazole [cytosol] => Metronidazole [periplasm]

779. Metronidazole diffusion extracellular to periplasm
   Metronidazole [extracellular space] <=> Metronidazole [periplasm]

780. Sodium diffusion extracellular to periplasm
   Sodium [extracellular space] <=> Sodium [periplasm]

781. Nicotinic acid transport by proton symport reversible, periplasmatic
   H+ [cytosol] + Nicotinate [cytosol] <=> H+ [periplasm] + Nicotinate [periplasm]

782. Nicotinate diffusion extracellular to periplasm
   Nicotinate [extracellular space] <=> Nicotinate [periplasm]

783. Sodium Proton Antiporter (H:Na Is 1:1), periplasmatic
   H+ [periplasm] + Sodium [cytosol] <=> H+ [cytosol] + Sodium [periplasm]

784. Nicotinamide transport by proton symport reversible, periplasmatic
   H+ [cytosol] + Nicotinamide [cytosol] <=> H+ [periplasm] + Nicotinamide [periplasm]

785. Nicotinamide diffusion extracellular to periplasm
   Nicotinamide [extracellular space] <=> Nicotinamide [periplasm]

786. Nitrosochloramphenicol diffusion extracellular to periplasm
   Nitrosochloramphenicol [extracellular space] <=> Nitrosochloramphenicol [periplasm]

787. Transport of Ammonium ion, periplasmatic
   Ammonium [periplasm] <=> Ammonium [cytosol]

788. Ammonium diffusion extracellular to periplasm
   Ammonium [extracellular space] <=> Ammonium [periplasm]

789. NMN diffusion extracellular to periplasm
   NMN [extracellular space] <=> NMN [periplasm]

790. Nitrite diffusion extracellular to periplasm
   Nitrite [extracellular space] <=> Nitrite [periplasm]

791. nitrite transport in via proton symport, irreversible, periplasmatic
   H+ [periplasm] + Nitrite [periplasm] => H+ [cytosol] + Nitrite [cytosol]

792. nitrate transport in via nitrite antiport, periplasmatic
   Nitrite [cytosol] + Nitrate [periplasm] => Nitrite [periplasm] + Nitrate [cytosol]

793. Nitrate diffusion extracellular to periplasm
   Nitrate [extracellular space] <=> Nitrate [periplasm]

794. nitrate transport via ABC system, periplasmatic, EC 3.6.3.26
   ATP [cytosol] + H2O [cytosol] + Nitrate [periplasm] => ADP [cytosol] + H+ [cytosol] + Nitrate [cytosol] + phosphate [cytosol]

795. Nisoldipine (M5) Glucuronide diffusion extracellular to periplasm
   Nisoldipine (M5) Glucuronide [extracellular space] <=> Nisoldipine (M5) Glucuronide [periplasm]

796. Glucuronate transport in via proton symport Nisoldipine (M5) Glucuronide, periplasmatic
   H+ [periplasm] + Nisoldipine (M5) Glucuronide [periplasm] => H+ [cytosol] + Nisoldipine (M5) Glucuronide [cytosol]

797. beta-glucuronidase reaction product export Nisoldipine (M5), periplasmatic
   Nisoldipine (M5) [cytosol] => Nisoldipine (M5) [periplasm]

798. Nisoldipine (M5) diffusion extracellular to periplasm
   Nisoldipine (M5) [extracellular space] <=> Nisoldipine (M5) [periplasm]

799. Norverapamil Glucuronide diffusion extracellular to periplasm
   Norverapamil Glucuronide [extracellular space] <=> Norverapamil Glucuronide [periplasm]

800. Glucuronate transport in via proton symport Norverapamil Glucuronide, periplasmatic
   H+ [periplasm] + Norverapamil Glucuronide [periplasm] => H+ [cytosol] + Norverapamil Glucuronide [cytosol]

801. Norverapamil diffusion extracellular to periplasm
   Norverapamil [extracellular space] <=> Norverapamil [periplasm]

802. Nitrazepam, Benzalin, Neozepam diffusion extracellular to periplasm
   Nitrazepam, Benzalin, Neozepam [extracellular space] <=> Nitrazepam, Benzalin, Neozepam [periplasm]

803. N-Hydroxylated Phenacetin Glucuronide diffusion extracellular to periplasm
   N-Hydroxylated Phenacetin Glucuronide [extracellular space] <=> N-Hydroxylated Phenacetin Glucuronide [periplasm]

804. Glucuronate transport in via proton symport N-Hydroxylated Phenacetin Glucuronide, periplasmatic
   N-Hydroxylated Phenacetin Glucuronide [periplasm] + H+ [periplasm] => N-Hydroxylated Phenacetin Glucuronide [cytosol] + H+ [cytosol]

805. beta-glucuronidase reaction product export N-Hydroxylated Phenacetin, periplasmatic
   N-Hydroxylated Phenacetin [cytosol] => N-Hydroxylated Phenacetin [periplasm]

806. N-Hydroxylated Phenacetin diffusion extracellular to periplasm
   N-Hydroxylated Phenacetin [extracellular space] <=> N-Hydroxylated Phenacetin [periplasm]

807. O2 transport in via diffusion, periplasmatic
   O2 [periplasm] => O2 [cytosol]

808. O2 diffusion extracellular to periplasm
   O2 [extracellular space] <=> O2 [periplasm]

809. octadecanoate (n-C18:0) diffusion extracellular to periplasm
   octadecanoate (n-C18:0) [extracellular space] <=> octadecanoate (n-C18:0) [periplasm]

810. Octadecanoate transport via proton symport, periplasmatic
   H+ [periplasm] + octadecanoate (n-C18:0) [periplasm] => H+ [cytosol] + octadecanoate (n-C18:0) [cytosol]

811. O-Desmethylepigalantamine Glucuronide diffusion extracellular to periplasm
   O-Desmethylepigalantamine Glucuronide [extracellular space] <=> O-Desmethylepigalantamine Glucuronide [periplasm]

812. Glucuronate transport in via proton symport O-Desmethylepigalantamine Glucuronide, periplasmatic
   H+ [periplasm] + O-Desmethylepigalantamine Glucuronide [periplasm] => H+ [cytosol] + O-Desmethylepigalantamine Glucuronide [cytosol]

813. beta-glucuronidase reaction product export O-Desmethylepigalantamine, periplasmatic
   O-Desmethylepigalantamine [cytosol] => O-Desmethylepigalantamine [periplasm]

814. O-Desmethylepigalantamine diffusion extracellular to periplasm
   O-Desmethylepigalantamine [extracellular space] <=> O-Desmethylepigalantamine [periplasm]

815. O-Desmethylgalantamine Glucuronide diffusion extracellular to periplasm
   O-Desmethylgalantamine Glucuronide [extracellular space] <=> O-Desmethylgalantamine Glucuronide [periplasm]

816. Glucuronate transport in via proton symport O-Desmethylgalantamine Glucuronide, periplasmatic
   H+ [periplasm] + O-Desmethylgalantamine Glucuronide [periplasm] => H+ [cytosol] + O-Desmethylgalantamine Glucuronide [cytosol]

817. beta-glucuronidase reaction product export O-Desmethylgalantamine, periplasmatic
   O-Desmethylgalantamine [cytosol] => O-Desmethylgalantamine [periplasm]

818. O-Desmethylgalantamine diffusion extracellular to periplasm
   O-Desmethylgalantamine [extracellular space] <=> O-Desmethylgalantamine [periplasm]

819. Etravarine Monohydroxylated Glucuronide (M7) diffusion extracellular to periplasm
   Etravarine Monohydroxylated Glucuronide (M7) [extracellular space] <=> Etravarine Monohydroxylated Glucuronide (M7) [periplasm]

820. Glucuronate transport in via proton symport Etravarine Monohydroxylated Glucuronide (M7), periplasmatic
   H+ [periplasm] + Etravarine Monohydroxylated Glucuronide (M7) [periplasm] => H+ [cytosol] + Etravarine Monohydroxylated Glucuronide (M7) [cytosol]

821. beta-glucuronidase reaction product export Etravarine Monohydroxylated (M1  M2  M3), periplasmatic
   Etravarine Monohydroxylated (M1, M2, M3) [cytosol] => Etravarine Monohydroxylated (M1, M2, M3) [periplasm]

822. Etravarine Monohydroxylated (M1, M2, M3) diffusion extracellular to periplasm
   Etravarine Monohydroxylated (M1, M2, M3) [extracellular space] <=> Etravarine Monohydroxylated (M1, M2, M3) [periplasm]

823. Phenobarbital O-Glucuronide diffusion extracellular to periplasm
   Phenobarbital O-Glucuronide [extracellular space] <=> Phenobarbital O-Glucuronide [periplasm]

824. Glucuronate transport in via proton symport Phenobarbital O-Glucuronide, periplasmatic
   H+ [periplasm] + Phenobarbital O-Glucuronide [periplasm] => H+ [cytosol] + Phenobarbital O-Glucuronide [cytosol]

825. beta-glucuronidase reaction product export P-Hydroxyphenobarbital, periplasmatic
   P-Hydroxyphenobarbital [cytosol] => P-Hydroxyphenobarbital [periplasm]

826. P-Hydroxyphenobarbital diffusion extracellular to periplasm
   P-Hydroxyphenobarbital [extracellular space] <=> P-Hydroxyphenobarbital [periplasm]

827. phenylacetate diffusion extracellular to periplasm
   phenylacetate [extracellular space] <=> phenylacetate [periplasm]

828. phenylacetate transport in via proton symporter, periplasmatic
   H+ [periplasm] + phenylacetate [periplasm] <=> H+ [cytosol] + phenylacetate [cytosol]

829. Lead diffusion extracellular to periplasm
   Lead [extracellular space] <=> Lead [periplasm]

830. Lead (Pb+2) ABC transporter, periplasmatic
   ATP [cytosol] + H2O [cytosol] + Lead [cytosol] => ADP [cytosol] + H+ [cytosol] + Lead [periplasm] + phosphate [cytosol]

831. p-Cresol diffusion extracellular to periplasm
   p-Cresol [extracellular space] <=> p-Cresol [periplasm]

832. p-cresol transport via proton symport, periplasmatic
   H+ [periplasm] + p-Cresol [periplasm] <=> H+ [cytosol] + p-Cresol [cytosol]

833. Protoheme diffusion extracellular to periplasm
   Protoheme [extracellular space] <=> Protoheme [periplasm]

834. Heme transport via ABC system, periplasmatic
   ATP [cytosol] + H2O [cytosol] + Protoheme [periplasm] => ADP [cytosol] + H+ [cytosol] + Protoheme [cytosol] + phosphate [cytosol]

835. L-phenylalanine diffusion extracellular to periplasm
   L-phenylalanine [extracellular space] <=> L-phenylalanine [periplasm]

836. L-phenylalanine transport via proton symport, periplasmatic
   H+ [periplasm] + L-phenylalanine [periplasm] => H+ [cytosol] + L-phenylalanine [cytosol]

837. Transport of L-Phenylalanine  via Diffusion, periplasmatic
   L-phenylalanine [periplasm] <=> L-phenylalanine [cytosol]

838. 3-(3-Hydroxyphenyl)Propionate Glucuronide diffusion extracellular to periplasm
   3-(3-Hydroxyphenyl)Propionate Glucuronide [extracellular space] <=> 3-(3-Hydroxyphenyl)Propionate Glucuronide [periplasm]

839. Glucuronate transport in via proton symport 3-(3-Hydroxyphenyl)Propionate Glucuronide, periplasmatic
   H+ [periplasm] + 3-(3-Hydroxyphenyl)Propionate Glucuronide [periplasm] => H+ [cytosol] + 3-(3-Hydroxyphenyl)Propionate Glucuronide [cytosol]

840. beta-glucuronidase reaction product export 3-(3-hydroxyphenyl)propionate, periplasmatic
   p-hydroxyphenylpropionic acid [cytosol] => p-hydroxyphenylpropionic acid [periplasm]

841. p-hydroxyphenylpropionic acid diffusion extracellular to periplasm
   p-hydroxyphenylpropionic acid [extracellular space] <=> p-hydroxyphenylpropionic acid [periplasm]

842. Phenacetin Glucuronide diffusion extracellular to periplasm
   Phenacetin Glucuronide [extracellular space] <=> Phenacetin Glucuronide [periplasm]

843. Glucuronate transport in via proton symport Phenacetin Glucuronide, periplasmatic
   H+ [periplasm] + Phenacetin Glucuronide [periplasm] => H+ [cytosol] + Phenacetin Glucuronide [cytosol]

844. Pimelate diffusion extracellular to periplasm
   Pimelate [extracellular space] <=> Pimelate [periplasm]

845. pimelate transport via diffusion, reversible, periplasmatic
   Pimelate [periplasm] <=> Pimelate [cytosol]

846. phosphate transport via ABC system, periplasmatic
   ATP [cytosol] + H2O [cytosol] + phosphate [periplasm] => ADP [cytosol] + H+ [cytosol] + 2 phosphate [cytosol]

847. PIt6b irreversible, periplasmatic
   H+ [periplasm] + phosphate [periplasm] => H+ [cytosol] + phosphate [cytosol]

848. PIt7ir, periplasmatic
   3 Sodium [periplasm] + phosphate [periplasm] => 3 Sodium [cytosol] + phosphate [cytosol]

849. hydrogenphosphate diffusion extracellular to periplasm
   phosphate [extracellular space] <=> phosphate [periplasm]

850. (R)-Pantothenate diffusion extracellular to periplasm
   (R)-Pantothenate [extracellular space] <=> (R)-Pantothenate [periplasm]

851. Pantothenate sodium symporter, periplasmatic
   Sodium [periplasm] + (R)-Pantothenate [periplasm] => Sodium [cytosol] + (R)-Pantothenate [cytosol]

852. Propionate transport via proton symport reversible, periplasmatic
   H+ [cytosol] + Propionate [cytosol] <=> H+ [periplasm] + Propionate [periplasm]

853. propionate diffusion extracellular to periplasm
   Propionate [extracellular space] <=> Propionate [periplasm]

854. Diphosphate exporter, periplasmatic
   Diphosphate [cytosol] => Diphosphate [periplasm]

855. Diphosphate diffusion extracellular to periplasm
   Diphosphate [extracellular space] <=> Diphosphate [periplasm]

856. Phenylpropanoate diffusion extracellular to periplasm
   Phenylpropanoate [extracellular space] <=> Phenylpropanoate [periplasm]

857. 3-phenylpropionate transport via proton symport, reversible, periplasmatic
   H+ [periplasm] + Phenylpropanoate [periplasm] <=> H+ [cytosol] + Phenylpropanoate [cytosol]

858. Probenecid Acyl Beta-D-Glucuronide diffusion extracellular to periplasm
   Probenecid Acyl Beta-D-Glucuronide [extracellular space] <=> Probenecid Acyl Beta-D-Glucuronide [periplasm]

859. Glucuronate transport in via proton symport Probenecid Acyl Beta-D-Glucuronide, periplasmatic
   H+ [periplasm] + Probenecid Acyl Beta-D-Glucuronide [periplasm] => H+ [cytosol] + Probenecid Acyl Beta-D-Glucuronide [cytosol]

860. beta-glucuronidase reaction product export Probenecid, periplasmatic
   Probenecid [cytosol] => Probenecid [periplasm]

861. Probenecid diffusion extracellular to periplasm
   Probenecid [extracellular space] <=> Probenecid [periplasm]

862. Prontosil Glucuronide diffusion extracellular to periplasm
   Prontosil Glucuronide [extracellular space] <=> Prontosil Glucuronide [periplasm]

863. Glucuronate transport in via proton symport Prontosil Glucuronide, periplasmatic
   H+ [periplasm] + Prontosil Glucuronide [periplasm] => H+ [cytosol] + Prontosil Glucuronide [cytosol]

864. beta-glucuronidase reaction product export Prontosil, periplasmatic
   Prontosil [cytosol] => Prontosil [periplasm]

865. Prontosil diffusion extracellular to periplasm
   Prontosil [extracellular space] <=> Prontosil [periplasm]

866. Propranolol Glucuronide diffusion extracellular to periplasm
   Propranolol Glucuronide [extracellular space] <=> Propranolol Glucuronide [periplasm]

867. Glucuronate transport in via proton symport Propranolol Glucuronide, periplasmatic
   H+ [periplasm] + Propranolol Glucuronide [periplasm] => H+ [cytosol] + Propranolol Glucuronide [cytosol]

868. beta-glucuronidase reaction product export Propranolol, periplasmatic
   Propranolol [cytosol] => Propranolol [periplasm]

869. Propranolol diffusion extracellular to periplasm
   Propranolol [extracellular space] <=> Propranolol [periplasm]

870. L-proline diffusion extracellular to periplasm
   L-proline [extracellular space] <=> L-proline [periplasm]

871. Transport of Proline via Pat4, periplasmatic
   L-proline [periplasm] <=> L-proline [cytosol]

872. L-proline transport via ABC system, periplasmatic
   ATP [cytosol] + H2O [cytosol] + L-proline [periplasm] => ADP [cytosol] + H+ [cytosol] + phosphate [cytosol] + L-proline [cytosol]

873. L proline transport in via proton symport, periplasmatic
   H+ [periplasm] + L-proline [periplasm] => H+ [cytosol] + L-proline [cytosol]

874. Na+/Proline-L Symporter, periplasmatic
   Sodium [periplasm] + L-proline [periplasm] => Sodium [cytosol] + L-proline [cytosol]

875. Paroxetine Mii Glucuronide diffusion extracellular to periplasm
   Paroxetine Mii Glucuronide [extracellular space] <=> Paroxetine Mii Glucuronide [periplasm]

876. Glucuronate transport in via proton symport Paroxetine Mii Glucuronide, periplasmatic
   H+ [periplasm] + Paroxetine Mii Glucuronide [periplasm] => H+ [cytosol] + Paroxetine Mii Glucuronide [cytosol]

877. beta-glucuronidase reaction product export Paroxetine Mii, periplasmatic
   Paroxetine Mii [cytosol] => Paroxetine Mii [periplasm]

878. Paroxetine Mii diffusion extracellular to periplasm
   Paroxetine Mii [extracellular space] <=> Paroxetine Mii [periplasm]

879. Paroxetine Mi Glucuronide diffusion extracellular to periplasm
   Paroxetine Mi Glucuronide [extracellular space] <=> Paroxetine Mi Glucuronide [periplasm]

880. Glucuronate transport in via proton symport Paroxetine Mi Glucuronide, periplasmatic
   H+ [periplasm] + Paroxetine Mi Glucuronide [periplasm] => H+ [cytosol] + Paroxetine Mi Glucuronide [cytosol]

881. beta-glucuronidase reaction product export Paroxetine Mi, periplasmatic
   Paroxetine Mi [cytosol] => Paroxetine Mi [periplasm]

882. Paroxetine Mi diffusion extracellular to periplasm
   Paroxetine Mi [extracellular space] <=> Paroxetine Mi [periplasm]

883. pitavastatin-glucuronide diffusion extracellular to periplasm
   pitavastatin-glucuronide [extracellular space] <=> pitavastatin-glucuronide [periplasm]

884. Glucuronate transport in via proton symport pitavastatin-glucuronide, periplasmatic
   H+ [periplasm] + pitavastatin-glucuronide [periplasm] => H+ [cytosol] + pitavastatin-glucuronide [cytosol]

885. beta-glucuronidase reaction product export pitavastatin, periplasmatic
   pitavastatin [cytosol] => pitavastatin [periplasm]

886. pitavastatin diffusion extracellular to periplasm
   pitavastatin [extracellular space] <=> pitavastatin [periplasm]

887. pravastatin glucuronide diffusion extracellular to periplasm
   pravastatin glucuronide [extracellular space] <=> pravastatin glucuronide [periplasm]

888. Glucuronate transport in via proton symport pravastatin glucuronide, periplasmatic
   H+ [periplasm] + pravastatin glucuronide [periplasm] => H+ [cytosol] + pravastatin glucuronide [cytosol]

889. beta-glucuronidase reaction product export pravastatin, periplasmatic
   pravastatin [cytosol] => pravastatin [periplasm]

890. pravastatin diffusion extracellular to periplasm
   pravastatin [extracellular space] <=> pravastatin [periplasm]

891. Pyridoxamine diffusion extracellular to periplasm
   Pyridoxamine [extracellular space] <=> Pyridoxamine [periplasm]

892. Pyridoxamine transport via ECF transporter, periplasmatic
   ATP [cytosol] + H2O [cytosol] + Pyridoxamine [periplasm] => ADP [cytosol] + H+ [cytosol] + phosphate [cytosol] + Pyridoxamine [cytosol]

893. Pyridoxine diffusion extracellular to periplasm
   Pyridoxine [extracellular space] <=> Pyridoxine [periplasm]

894. Pyridoxine transport via ECF transporter, periplasmatic
   ATP [cytosol] + H2O [cytosol] + Pyridoxine [periplasm] => ADP [cytosol] + H+ [cytosol] + phosphate [cytosol] + Pyridoxine [cytosol]

895. Pyridoxal diffusion extracellular to periplasm
   Pyridoxal [extracellular space] <=> Pyridoxal [periplasm]

896. Pyridoxal transport via ECF transporter, periplasmatic
   ATP [cytosol] + H2O [cytosol] + Pyridoxal [periplasm] => ADP [cytosol] + H+ [cytosol] + phosphate [cytosol] + Pyridoxal [cytosol]

897. Lactam N-Glucuronide Of R406 diffusion extracellular to periplasm
   Lactam N-Glucuronide Of R406 [extracellular space] <=> Lactam N-Glucuronide Of R406 [periplasm]

898. Glucuronate transport in via proton symport Lactam N-Glucuronide Of R406, periplasmatic
   H+ [periplasm] + Lactam N-Glucuronide Of R406 [periplasm] => H+ [cytosol] + Lactam N-Glucuronide Of R406 [cytosol]

899. beta-glucuronidase reaction product export R406, periplasmatic
   R406 [cytosol] => R406 [periplasm]

900. R406 diffusion extracellular to periplasm
   R406 [extracellular space] <=> R406 [periplasm]

901. Glucuronide R529 diffusion extracellular to periplasm
   Glucuronide R529 [extracellular space] <=> Glucuronide R529 [periplasm]

902. Glucuronate transport in via proton symport Glucuronide R529, periplasmatic
   H+ [periplasm] + Glucuronide R529 [periplasm] => H+ [cytosol] + Glucuronide R529 [cytosol]

903. beta-glucuronidase reaction product export R529, periplasmatic
   R529 [cytosol] => R529 [periplasm]

904. R529 diffusion extracellular to periplasm
   R529 [extracellular space] <=> R529 [periplasm]

905. R788 (Fostamatinib) diffusion extracellular to periplasm
   R788 (Fostamatinib) [extracellular space] <=> R788 (Fostamatinib) [periplasm]

906. regorafenib-N-?î?Ö-glucuronide diffusion extracellular to periplasm
   regorafenib-N-ß-glucuronide [extracellular space] <=> regorafenib-N-ß-glucuronide [periplasm]

907. Glucuronate transport in via proton symport regorafenib-glucuronide, periplasmatic
   H+ [periplasm] + regorafenib-N-ß-glucuronide [periplasm] => H+ [cytosol] + regorafenib-N-ß-glucuronide [cytosol]

908. beta-glucuronidase reaction product export regorafenib, periplasmatic
   Regorafenib [cytosol] => Regorafenib [periplasm]

909. Regorafenib diffusion extracellular to periplasm
   Regorafenib [extracellular space] <=> Regorafenib [periplasm]

910. Repaglinide Acyl-Beta-D-Glucuronide diffusion extracellular to periplasm
   Repaglinide Acyl-Beta-D-Glucuronide [extracellular space] <=> Repaglinide Acyl-Beta-D-Glucuronide [periplasm]

911. Glucuronate transport in via proton symport Repaglinide Acyl-Beta-D-Glucuronide, periplasmatic
   H+ [periplasm] + Repaglinide Acyl-Beta-D-Glucuronide [periplasm] => H+ [cytosol] + Repaglinide Acyl-Beta-D-Glucuronide [cytosol]

912. beta-glucuronidase reaction product export Repaglinide, periplasmatic
   Repaglinide [cytosol] => Repaglinide [periplasm]

913. Repaglinide diffusion extracellular to periplasm
   Repaglinide [extracellular space] <=> Repaglinide [periplasm]

914. Riboflavin diffusion extracellular to periplasm
   Riboflavin [extracellular space] <=> Riboflavin [periplasm]

915. riboflavin transport in via proton symport reversible, periplasmatic
   H+ [periplasm] + Riboflavin [periplasm] <=> H+ [cytosol] + Riboflavin [cytosol]

916. D-ribose diffusion extracellular to periplasm
   D-ribose [extracellular space] <=> D-ribose [periplasm]

917. D-ribose transport via ABC system, periplasmatic, EC 3.6.3.17
   ATP [cytosol] + H2O [cytosol] + D-ribose [periplasm] => ADP [cytosol] + H+ [cytosol] + phosphate [cytosol] + D-ribose [cytosol]

918. D-ribose transport out via ABC system, periplasmatic
   ATP [cytosol] + H2O [cytosol] + D-ribose [cytosol] => ADP [cytosol] + H+ [cytosol] + phosphate [cytosol] + D-ribose [periplasm]

919. L-Rhamnose diffusion extracellular to periplasm
   L-Rhamnose [extracellular space] <=> L-Rhamnose [periplasm]

920. L-rhamnose transport via proton symport, periplasmatic
   H+ [periplasm] + L-Rhamnose [periplasm] <=> H+ [cytosol] + L-Rhamnose [cytosol]

921. SKF 104557 Carbamyl Glucuronide diffusion extracellular to periplasm
   SKF 104557 Carbamyl Glucuronide [extracellular space] <=> SKF 104557 Carbamyl Glucuronide [periplasm]

922. Glucuronate transport in via proton symport SKF 104557 Carbamyl Glucuronide, periplasmatic
   H+ [periplasm] + SKF 104557 Carbamyl Glucuronide [periplasm] => H+ [cytosol] + SKF 104557 Carbamyl Glucuronide [cytosol]